Pathway: Metabolic pathways - Escherichia coli O25b:K100:H4-ST131 EC958 (UPEC) (part 5 of 10)
KEGG pathway ecos01100
Organism: Escherichia coli O25b:K100:H4-ST131 EC958 (UPEC) (Prokaryotes > Bacteria > Enterobacteria > Escherichia)
Genes are placed on KEGG's reference pathway by orthology. The organism may not use every step.

[Galactonate degradation, De Ley-Doudoroff pathway, galactonate => glycerate-3P (module M00552, complete in this genome)]
1. D-Galactonate <=> 2-Dehydro-3-deoxy-D-galactonate. D-Galactonate <=> 2-Dehydro-3-deoxy-D-galactonate + H2O (R03033, EC 4.2.1.6). Catalysed by galactonate dehydratase: dgoA (EC958_4165).
2. 2-Dehydro-3-deoxy-D-galactonate <=> 2-Dehydro-3-deoxy-6-phospho-D-galactonate. ATP + 2-Dehydro-3-deoxy-D-galactonate <=> ADP + 2-Dehydro-3-deoxy-6-phospho-D-galactonate (R03387, EC 2.7.1.58). Catalysed by 2-dehydro-3-deoxygalactonokinase: dgoK (EC958_4167), EC958_4312.
3. 2-Dehydro-3-deoxy-6-phospho-D-galactonate <=> D-Glyceraldehyde 3-phosphate. Reaction R01064. No gene is listed for this step.
4. D-Glyceraldehyde 3-phosphate <=> 3-Phospho-D-glyceroyl phosphate. Reaction R01061 (EC958_1696, gapA), as in step 6 of module M00001.
5. 3-Phospho-D-glyceroyl phosphate <=> 3-Phospho-D-glycerate. Reaction R01512 (EC958_3205), as in step 7 of module M00001.

[Glycine cleavage system (module M00621, complete in this genome)]
1. Glycine + Lipoylprotein <=> [Protein]-S8-aminomethyldihydrolipoyllysine + CO2 (R03425, EC 1.4.4.2). Catalysed by glycine cleavage system P protein (glycine dehydrogenase): gcvP (EC958_3184).
2. [Protein]-S8-aminomethyldihydrolipoyllysine + Tetrahydrofolate <=> Dihydrolipoylprotein + 5,10-Methylenetetrahydrofolate + Ammonia (R04125, EC 2.1.2.10). Catalysed by glycine cleavage system T protein (aminomethyltransferase): gcvT (EC958_3186).
3. Dihydrolipoylprotein <=> Lipoylprotein. Dihydrolipoylprotein + NAD+ <=> Lipoylprotein + NADH + H+ (R03815, EC 1.8.1.4). Catalysed by dihydrolipoyl dehydrogenase: lpdA, EC958_4518.
4. From the substrate of step 2: Glycine + Tetrahydrofolate <=> Ammonia + 5,10-Methylenetetrahydrofolate. Glycine + Tetrahydrofolate + NAD+ <=> 5,10-Methylenetetrahydrofolate + Ammonia + CO2 + NADH + H+ (R01221, EC 1.4.1.27). Catalysed by glycine cleavage system P protein (glycine dehydrogenase): gcvP; dihydrolipoyl dehydrogenase: lpdA, EC958_4518; glycine cleavage system T protein (aminomethyltransferase): gcvT; glycine cleavage system H protein: gcvH (EC958_3185).

[Galactose degradation, Leloir pathway, galactose => alpha-D-glucose-1P (module M00632, complete in this genome)]
1. D-Galactose <=> alpha-D-Galactose (R10619, EC 5.1.3.3). Catalysed by aldose 1-epimerase: galM (EC958_0868), yphB (EC958_2850), EC958_4359.
2. alpha-D-Galactose <=> alpha-D-Galactose 1-phosphate. ATP + alpha-D-Galactose <=> ADP + alpha-D-Galactose 1-phosphate (R01092, EC 2.7.1.6). Catalysed by galactokinase: galK (EC958_0869).
3. alpha-D-Galactose 1-phosphate + UDP-glucose <=> UDP-alpha-D-galactose + D-Glucose 1-phosphate. UDP-glucose + alpha-D-Galactose 1-phosphate <=> D-Glucose 1-phosphate + UDP-alpha-D-galactose (R00955, EC 2.7.7.12). Catalysed by UDPglucose--hexose-1-phosphate uridylyltransferase: galT (EC958_0870).
4. UDP-alpha-D-galactose <=> UDP-glucose. UDP-glucose <=> UDP-alpha-D-galactose (R00291, EC 5.1.3.2). Catalysed by UDP-glucose 4-epimerase: EC958_0871.

[Leucine biosynthesis, 2-oxoisovalerate => 2-oxoisocaproate (module M00432, complete in this genome)]
1. 3-Methyl-2-oxobutanoic acid + Acetyl-CoA <=> alpha-Isopropylmalate. alpha-Isopropylmalate + CoA <=> Acetyl-CoA + 3-Methyl-2-oxobutanoic acid + H2O (R01213, EC 2.3.3.13). Catalysed by 2-isopropylmalate synthase: leuA (EC958_0214).
2. alpha-Isopropylmalate => (2R,3S)-3-Isopropylmalate. alpha-Isopropylmalate <=> 2-Isopropylmaleate + H2O (R03968, EC 4.2.1.33). Catalysed by 3-isopropylmalate/(R)-2-methylmalate dehydratase large subunit: leuC (EC958_0212); 3-isopropylmalate/(R)-2-methylmalate dehydratase small subunit: leuD (EC958_0211). Then: (2R,3S)-3-Isopropylmalate <=> 2-Isopropylmaleate + H2O (R04001, EC 4.2.1.33). Catalysed by 3-isopropylmalate/(R)-2-methylmalate dehydratase large subunit: leuC; 3-isopropylmalate/(R)-2-methylmalate dehydratase small subunit: leuD.
3. (2R,3S)-3-Isopropylmalate <=> 4-Methyl-2-oxopentanoate. (2R,3S)-3-Isopropylmalate + NAD+ <=> (2S)-2-Isopropyl-3-oxosuccinate + NADH + H+ (R04426, EC 1.1.1.85). Catalysed by 3-isopropylmalate dehydrogenase: leuB (EC958_0213). Then: 4-Methyl-2-oxopentanoate + CO2 <=> (2S)-2-Isopropyl-3-oxosuccinate (R01652). Non-enzymatic.

[Fatty acid biosynthesis, initiation (module M00082, complete in this genome)]
1. Acetyl-CoA <=> Malonyl-CoA. ATP + Acetyl-CoA + HCO3- <=> ADP + Orthophosphate + Malonyl-CoA (R00742, EC 6.4.1.2). Catalysed by acetyl-CoA carboxylase, biotin carboxylase subunit: accC (EC958_3648); acetyl-CoA carboxylase carboxyl transferase subunit alpha: accA (EC958_0331); acetyl-CoA carboxylase carboxyl transferase subunit beta: accD (EC958_2651); acetyl-CoA carboxylase biotin carboxyl carrier protein: accB (EC958_3647).
2. Malonyl-CoA <=> Malonyl-[acyl-carrier protein]. Malonyl-CoA + Acyl-carrier protein <=> CoA + Malonyl-[acyl-carrier protein] (R01626, EC 2.3.1.39). Catalysed by [acyl-carrier-protein] S-malonyltransferase: fabD (EC958_1288).
3. From the substrate of step 1: Acetyl-CoA <=> Acetyl-[acyl-carrier protein]. Reaction R01624. No gene is listed for this step.
4. Acetyl-[acyl-carrier protein] + Malonyl-[acyl-carrier protein] <=> Acetoacetyl-[acp]. Reaction R04355 (fabB, fabF), as in step 1 of module M00083.
* Alternative to steps 3-4: Acetyl-CoA + Malonyl-[acyl-carrier protein] <=> Acetoacetyl-[acp]. Acetyl-CoA + Malonyl-[acyl-carrier protein] <=> Acetoacetyl-[acp] + CoA + CO2 (R10707, EC 2.3.1.180). Catalysed by 3-oxoacyl-[acyl-carrier-protein] synthase III: fabH (EC958_1287), EC958_1498.

[Pyruvate oxidation, pyruvate => acetyl-CoA (module M00307, complete in this genome)]
1. Pyruvate + Thiamin diphosphate => 2-(alpha-Hydroxyethyl)thiamine diphosphate. Pyruvate + Thiamin diphosphate <=> 2-(alpha-Hydroxyethyl)thiamine diphosphate + CO2 (R00014, EC 1.2.4.1, 2.2.1.6). Catalysed by pyruvate dehydrogenase E1 component: aceE (EC958_0256); acetolactate synthase I/II/III large subunit: ilvI, ilvB, ilvG; acetolactate synthase I/III small subunit: ilvH, ilvN; acetolactate synthase II small subunit: ilvM.
2. 2-(alpha-Hydroxyethyl)thiamine diphosphate + Enzyme N6-(lipoyl)lysine <=> [Dihydrolipoyllysine-residue acetyltransferase] S-acetyldihydrolipoyllysine + Thiamin diphosphate (R03270, EC 1.2.4.1). Catalysed by pyruvate dehydrogenase E1 component: aceE.
3. [Dihydrolipoyllysine-residue acetyltransferase] S-acetyldihydrolipoyllysine => Acetyl-CoA + Enzyme N6-(dihydrolipoyl)lysine. Acetyl-CoA + Enzyme N6-(dihydrolipoyl)lysine <=> CoA + [Dihydrolipoyllysine-residue acetyltransferase] S-acetyldihydrolipoyllysine (R02569, EC 2.3.1.12). Catalysed by pyruvate dehydrogenase E2 component (dihydrolipoyllysine-residue acetyltransferase): aceF (EC958_0257).
* Alternative to steps 1-3: Pyruvate <=> Acetyl-CoA. Pyruvate + CoA + NAD+ <=> Acetyl-CoA + CO2 + NADH + H+ (R00209, EC 1.2.1.104). Catalysed by pyruvate dehydrogenase E1 component: aceE; dihydrolipoyl dehydrogenase: lpdA, EC958_4518; pyruvate dehydrogenase E2 component (dihydrolipoyllysine-residue acetyltransferase): aceF. Alternatively: 2 Reduced ferredoxin + Acetyl-CoA + CO2 + 2 H+ <=> 2 Oxidized ferredoxin + Pyruvate + CoA (R01196, EC 1.2.7.1). Catalysed by pyruvate-ferredoxin/flavodoxin oxidoreductase: ydbK (EC958_1680). Alternatively: Pyruvate + CoA + Oxidized flavodoxin <=> Acetyl-CoA + CO2 + Reduced flavodoxin (R10866, EC 1.2.8.1). Catalysed by pyruvate-ferredoxin/flavodoxin oxidoreductase: ydbK.
4. Enzyme N6-(dihydrolipoyl)lysine <=> Enzyme N6-(lipoyl)lysine. Reaction R07618 (lpdA, EC958_4518), as in step 6 of module M00009.

[dTDP-L-Rha biosynthesis, Glc-1P => dTDP-L-Rha (module M00793, complete in this genome)]
1. D-Glucose 1-phosphate <=> dTDP-glucose. dTTP + D-Glucose 1-phosphate <=> Diphosphate + dTDP-glucose (R02328, EC 2.7.7.24). Catalysed by glucose-1-phosphate thymidylyltransferase: rfbA (EC958_2379), rffH (EC958_4251).
2. dTDP-glucose <=> dTDP-4-oxo-6-deoxy-D-glucose. dTDP-glucose <=> dTDP-4-oxo-6-deoxy-D-glucose + H2O (R06513, EC 4.2.1.46). Catalysed by dTDP-glucose 4,6-dehydratase: rfbB (EC958_2381), rffG (EC958_4250).
3. dTDP-4-oxo-6-deoxy-D-glucose <=> dTDP-4-dehydro-beta-L-rhamnose (R06514, EC 5.1.3.13). Catalysed by dTDP-4-dehydrorhamnose 3,5-epimerase: rfbC (EC958_2378).
4. dTDP-4-dehydro-beta-L-rhamnose <=> dTDP-L-rhamnose. dTDP-L-rhamnose + NADP+ <=> dTDP-4-dehydro-beta-L-rhamnose + NADPH + H+ (R02777, EC 1.1.1.133). Catalysed by dTDP-4-dehydrorhamnose reductase: rfbD (EC958_2380).

[Glycogen biosynthesis, glucose-1P => glycogen/starch (module M00854, complete in this genome)]
1. D-Glucose 1-phosphate <=> UDP-glucose. UTP + D-Glucose 1-phosphate <=> Diphosphate + UDP-glucose (R00289, EC 2.7.7.9). Catalysed by UTP--glucose-1-phosphate uridylyltransferase: galU (EC958_1509), galF (EC958_2382).
2. UDP-glucose <=> Amylose. Reaction R00292. No gene is listed for this step.
3. From the substrate of step 1: D-Glucose 1-phosphate <=> ADP-glucose. ATP + D-Glucose 1-phosphate <=> Diphosphate + ADP-glucose (R00948, EC 2.7.7.27). Catalysed by glucose-1-phosphate adenylyltransferase: glgC (EC958_3824).
4. ADP-glucose <=> Amylose. ADP-glucose + Amylose <=> ADP + Amylose (R02421, EC 2.4.1.21). Catalysed by starch synthase: glgA (EC958_3823).
5. Amylose <=> Starch (R02110, EC 2.4.1.18). Catalysed by 1,4-alpha-glucan branching enzyme: glgB (EC958_3826).

[Lipoic acid biosynthesis, plants and bacteria, octanoyl-ACP => dihydrolipoyl-E2/H (module M00881, complete in this genome)]
1. Octanoyl-[acp] <=> [Lipoyl-carrier protein E2]-N6-octanoyl-L-lysine. Octanoyl-[acp] + Lipoyl-carrier protein E2 <=> [Lipoyl-carrier protein E2]-N6-octanoyl-L-lysine + Acyl-carrier protein (R12427, EC 2.3.1.181). Catalysed by lipoyl(octanoyl) transferase: lipB (EC958_0748).
2. [Lipoyl-carrier protein E2]-N6-octanoyl-L-lysine <=> Enzyme N6-(dihydrolipoyl)lysine. [Lipoyl-carrier protein E2]-N6-octanoyl-L-lysine + [Fe-S] cluster scaffold protein carrying a [4Fe-4S]2+ cluster + 2 S-Adenosyl-L-methionine + 2 Reduced [2Fe-2S] ferredoxin + 8 H+ <=> Enzyme N6-(dihydrolipoyl)lysine + [Fe-S] cluster scaffold protein + 2 Hydrogen sulfide + 4 Fe2+ + 2 L-Methionine + 2 5'-Deoxyadenosine + 2 Oxidized [2Fe-2S] ferredoxin (R12423, EC 2.8.1.8). Catalysed by lipoyl synthase: lipA (EC958_0746).
3. From the substrate of step 1: Octanoyl-[acp] <=> [Glycine cleavage system H]-N6-octanoyl-L-lysine. Octanoyl-[acp] + Glycine cleavage system H <=> [Glycine cleavage system H]-N6-octanoyl-L-lysine + Acyl-carrier protein (R12428, EC 2.3.1.181). Catalysed by lipoyl(octanoyl) transferase: lipB.
4. [Glycine cleavage system H]-N6-octanoyl-L-lysine <=> Dihydrolipoylprotein. [Glycine cleavage system H]-N6-octanoyl-L-lysine + [Fe-S] cluster scaffold protein carrying a [4Fe-4S]2+ cluster + 2 S-Adenosyl-L-methionine + 2 Reduced [2Fe-2S] ferredoxin + 8 H+ <=> Dihydrolipoylprotein + [Fe-S] cluster scaffold protein + 2 Hydrogen sulfide + 4 Fe2+ + 2 L-Methionine + 2 5'-Deoxyadenosine + 2 Oxidized [2Fe-2S] ferredoxin (R12424, EC 2.8.1.8). Catalysed by lipoyl synthase: lipA.

[Guanine ribonucleotide degradation, GMP => Urate (module M00959, complete in this genome)]
1. GMP <=> Guanosine. GMP + H2O <=> Guanosine + Orthophosphate (R01227, EC 3.1.3.5, 3.1.3.-). Catalysed by 5'-nucleotidase: nagD; 5'/3'-nucleotidase: surE; 5'-nucleotidase / UDP-sugar diphosphatase: ushA; GMP/IMP 5'-nucleotidase: yrfG.
2. Guanosine <=> Guanine. Guanosine + Orthophosphate <=> Guanine + alpha-D-Ribose 1-phosphate (R02147, EC 2.4.2.1). Catalysed by purine-nucleoside phosphorylase: xapA; purine-nucleoside phosphorylase: deoD; purine-nucleoside/S-methyl-5'-thioadenosine phosphorylase / adenosine deaminase: yfiH; purine/pyrimidine-nucleoside phosphorylase: yaiE.
3. Guanine <=> Xanthine. Guanine + H2O <=> Xanthine + Ammonia (R01676, EC 3.5.4.3). Catalysed by guanine deaminase: ygfP (EC958_3164).
4. Xanthine <=> Urate. Reaction R02103 (EC958_3147, ygeT, EC958_3149), as in step 7 of module M00958.

[Aerobactin biosynthesis, lysine => aerobactin (module M00918, complete in this genome)]
1. L-Lysine <=> N6-Hydroxy-L-lysine. L-Lysine + Oxygen + NADPH + H+ <=> N6-Hydroxy-L-lysine + NADP+ + H2O (R00448, EC 1.14.13.59). Catalysed by lysine N6-hydroxylase: iucD (EC958_3274).
2. N6-Hydroxy-L-lysine <=> N6-Acetyl-N6-hydroxy-L-lysine. Acetyl-CoA + N6-Hydroxy-L-lysine <=> CoA + N6-Acetyl-N6-hydroxy-L-lysine (R03168, EC 2.3.1.102). Catalysed by acetyl CoA:N6-hydroxylysine acetyl transferase: iucB (EC958_3272).
3. N6-Acetyl-N6-hydroxy-L-lysine + Citrate <=> N2-Citryl-N6-acetyl-N6-hydroxy-L-lysine. Citrate + N6-Acetyl-N6-hydroxy-L-lysine + ATP <=> N2-Citryl-N6-acetyl-N6-hydroxy-L-lysine + AMP + Diphosphate (R10090, EC 6.3.2.38). Catalysed by N2-citryl-N6-acetyl-N6-hydroxylysine synthase: iucA (EC958_3271).
4. N2-Citryl-N6-acetyl-N6-hydroxy-L-lysine <=> Aerobactin. N2-Citryl-N6-acetyl-N6-hydroxy-L-lysine + N6-Acetyl-N6-hydroxy-L-lysine + ATP <=> Aerobactin + AMP + Diphosphate (R10091, EC 6.3.2.39). Catalysed by aerobactin synthase: iucC (EC958_3273).

[Thiamine salvage pathway, HMP/HET => TMP (module M00899, complete in this genome)]
1. 5-(2-Hydroxyethyl)-4-methylthiazole <=> 4-Methyl-5-(2-phosphooxyethyl)thiazole. ATP + 5-(2-Hydroxyethyl)-4-methylthiazole <=> ADP + 4-Methyl-5-(2-phosphooxyethyl)thiazole (R04448, EC 2.7.1.50). Catalysed by hydroxyethylthiazole kinase: thiM (EC958_2439).
2. New starting compound: 4-Amino-5-hydroxymethyl-2-methylpyrimidine <=> 4-Amino-2-methyl-5-(phosphooxymethyl)pyrimidine. ATP + 4-Amino-5-hydroxymethyl-2-methylpyrimidine <=> ADP + 4-Amino-2-methyl-5-(phosphooxymethyl)pyrimidine (R03471, EC 2.7.1.49). Catalysed by hydroxymethylpyrimidine/phosphomethylpyrimidine kinase: thiD.
3. 4-Amino-2-methyl-5-(phosphooxymethyl)pyrimidine <=> 4-Amino-5-hydroxymethyl-2-methylpyrimidine diphosphate. Reaction R04509 (thiD), as in step 7 of module M00127.
4. 4-Amino-5-hydroxymethyl-2-methylpyrimidine diphosphate + 4-Methyl-5-(2-phosphooxyethyl)thiazole <=> Thiamin monophosphate. 4-Amino-5-hydroxymethyl-2-methylpyrimidine diphosphate + 4-Methyl-5-(2-phosphooxyethyl)thiazole <=> Diphosphate + Thiamin monophosphate (R03223, EC 2.5.1.3). Catalysed by thiamine-phosphate pyrophosphorylase: thiE.

[dTDP-D-Fuc4NAc biosynthesis, Glc-1P => dTDP-D-Fuc4NAc (module M01025, complete in this genome)]
1. D-Glucose 1-phosphate <=> dTDP-glucose. Reaction R02328 (rfbA, rffH), as in step 1 of module M00793.
2. dTDP-glucose <=> dTDP-4-oxo-6-deoxy-D-glucose. Reaction R06513 (rfbB, rffG), as in step 2 of module M00793.
3. dTDP-4-oxo-6-deoxy-D-glucose <=> dTDP-4-amino-4,6-dideoxy-D-galactose. dTDP-4-amino-4,6-dideoxy-D-galactose + 2-Oxoglutarate <=> dTDP-4-oxo-6-deoxy-D-glucose + L-Glutamate (R04438, EC 2.6.1.59). Catalysed by dTDP-4-amino-4,6-dideoxygalactose transaminase: rffA (EC958_4253).
4. dTDP-4-amino-4,6-dideoxy-D-galactose <=> dTDP-4-acetamido-4,6-dideoxy-alpha-D-galactose. Acetyl-CoA + dTDP-4-amino-4,6-dideoxy-D-galactose <=> CoA + dTDP-4-acetamido-4,6-dideoxy-alpha-D-galactose (R10142, EC 2.3.1.210). Catalysed by dTDP-4-amino-4,6-dideoxy-D-galactose acyltransferase: rffC (EC958_4252).

[Serine biosynthesis, glycerate-3P => serine (module M00020, complete in this genome)]
1. 3-Phospho-D-glycerate <=> 3-Phosphonooxypyruvate. 3-Phospho-D-glycerate + NAD+ <=> 3-Phosphonooxypyruvate + NADH + H+ (R01513, EC 1.1.1.95). Catalysed by D-3-phosphoglycerate dehydrogenase / 2-oxoglutarate reductase: EC958_3113, serA (EC958_3193).
2. 3-Phosphonooxypyruvate <=> O-Phospho-L-serine. O-Phospho-L-serine + 2-Oxoglutarate <=> 3-Phosphonooxypyruvate + L-Glutamate (R04173, EC 2.6.1.52). Catalysed by phosphoserine aminotransferase: serC.
3. O-Phospho-L-serine <=> L-Serine. O-Phospho-L-serine + H2O <=> L-Serine + Orthophosphate (R00582, EC 3.1.3.3). Catalysed by phosphoserine phosphatase: serB (EC958_0118).

[Phenylalanine biosynthesis, chorismate => phenylpyruvate => phenylalanine (module M00024, complete in this genome)]
1. Chorismate <=> Prephenate (R01715, EC 5.4.99.5). Catalysed by chorismate mutase / prephenate dehydratase: pheA (EC958_2901); chorismate mutase / prephenate dehydrogenase: tyrA (EC958_2902).
2. Prephenate <=> Phenylpyruvate. Prephenate <=> Phenylpyruvate + H2O + CO2 (R01373, EC 4.2.1.51). Catalysed by chorismate mutase / prephenate dehydratase: pheA.
3. Phenylpyruvate <=> L-Phenylalanine. L-Phenylalanine + 2-Oxoglutarate <=> Phenylpyruvate + L-Glutamate (R00694, EC 2.6.1.1, 2.6.1.57, 2.6.1.9). Catalysed by aspartate aminotransferase: aspC (EC958_1139); histidinol-phosphate aminotransferase: hisC; aromatic-amino-acid transaminase: tyrB (EC958_4515).

[Tyrosine biosynthesis, chorismate => HPP => tyrosine (module M00025, complete in this genome)]
1. Chorismate <=> Prephenate. Reaction R01715 (pheA, tyrA), as in step 1 of module M00024.
2. Prephenate <=> 3-(4-Hydroxyphenyl)pyruvate. Prephenate + NAD+ <=> 3-(4-Hydroxyphenyl)pyruvate + CO2 + NADH + H+ (R01728, EC 1.3.1.12). Catalysed by chorismate mutase / prephenate dehydrogenase: tyrA.
3. 3-(4-Hydroxyphenyl)pyruvate <=> L-Tyrosine. L-Tyrosine + 2-Oxoglutarate <=> 3-(4-Hydroxyphenyl)pyruvate + L-Glutamate (R00734, EC 2.6.1.1, 2.6.1.57, 2.6.1.9). Catalysed by aspartate aminotransferase: aspC; histidinol-phosphate aminotransferase: hisC; aromatic-amino-acid transaminase: tyrB.

[Proline biosynthesis, glutamate => proline (module M00015, complete in this genome)]
1. L-Glutamate <=> L-Glutamyl 5-phosphate. ATP + L-Glutamate <=> ADP + L-Glutamyl 5-phosphate (R00239, EC 2.7.2.11). Catalysed by glutamate 5-kinase: proB (EC958_0420).
2. L-Glutamyl 5-phosphate <=> L-Glutamate 5-semialdehyde. L-Glutamate 5-semialdehyde + Orthophosphate + NADP+ <=> L-Glutamyl 5-phosphate + NADPH + H+ (R03313, EC 1.2.1.41). Catalysed by glutamate-5-semialdehyde dehydrogenase: proA (EC958_0421).
3. L-Glutamate 5-semialdehyde <=> (S)-1-Pyrroline-5-carboxylate. L-Glutamate 5-semialdehyde <=> (S)-1-Pyrroline-5-carboxylate + H2O (R03314). Non-enzymatic.
4. (S)-1-Pyrroline-5-carboxylate <=> L-Proline. L-Proline + NADP+ <=> (S)-1-Pyrroline-5-carboxylate + NADPH + H+ (R01251, EC 1.5.1.2). Catalysed by pyrroline-5-carboxylate reductase: proC (EC958_0523).

[Betaine biosynthesis, choline => betaine (module M00555, complete in this genome)]
1. Choline <=> Betaine aldehyde. Choline + Acceptor <=> Betaine aldehyde + Reduced acceptor (R01025, EC 1.1.99.1). Catalysed by choline dehydrogenase: betA (EC958_0463).
2. Betaine aldehyde <=> Betaine. Betaine aldehyde + NAD+ + H2O <=> Betaine + NADH + 2 H+ (R02565, EC 1.2.1.8). Catalysed by betaine-aldehyde dehydrogenase: betB (EC958_0464). Alternatively: Betaine aldehyde + NADP+ + H2O <=> Betaine + NADPH + 2 H+ (R02566, EC 1.2.1.8). Catalysed by betaine-aldehyde dehydrogenase: betB.

[Phosphatidylethanolamine (PE) biosynthesis, PA => PS => PE (module M00093, complete in this genome)]
1. Phosphatidate <=> CDP-diacylglycerol. CTP + Phosphatidate <=> Diphosphate + CDP-diacylglycerol (R01799, EC 2.7.7.41). Catalysed by phosphatidate cytidylyltransferase: cdsA (EC958_0321).
2. CDP-diacylglycerol <=> Phosphatidylserine. CDP-diacylglycerol + L-Serine <=> CMP + Phosphatidylserine (R01800, EC 2.7.8.8). Catalysed by CDP-diacylglycerol---serine O-phosphatidyltransferase: EC958_2891.
3. Phosphatidylserine <=> Phosphatidylethanolamine. Phosphatidylserine <=> Phosphatidylethanolamine + CO2 (R02055, EC 4.1.1.65). Catalysed by phosphatidylserine decarboxylase: EC958_4650.

[Arginine biosynthesis, ornithine => arginine (module M00844, complete in this genome)]
1. Carbamoyl phosphate + L-Ornithine <=> L-Citrulline. Carbamoyl phosphate + L-Ornithine <=> Orthophosphate + L-Citrulline (R01398, EC 2.1.3.3). Catalysed by ornithine carbamoyltransferase: argI (EC958_4748).
2. L-Citrulline + L-Aspartate <=> N-(L-Arginino)succinate. ATP + L-Citrulline + L-Aspartate <=> AMP + Diphosphate + N-(L-Arginino)succinate (R01954, EC 6.3.4.5). Catalysed by argininosuccinate synthase: argG (EC958_3573).
3. N-(L-Arginino)succinate <=> L-Arginine + Fumarate. N-(L-Arginino)succinate <=> Fumarate + L-Arginine (R01086, EC 4.3.2.1). Catalysed by argininosuccinate lyase: argH (EC958_4446).

[GDP-Man biosynthesis, Fru-6P => GDP-Man (module M01000, complete in this genome)]
1. D-Fructose 6-phosphate <=> D-Mannose 6-phosphate. D-Mannose 6-phosphate <=> D-Fructose 6-phosphate (R00772, EC 5.3.1.8). Catalysed by mannose-6-phosphate isomerase: manA (EC958_1832).
2. D-Mannose 6-phosphate <=> D-Mannose 1-phosphate (R01818, EC 5.4.2.8). Catalysed by phosphomannomutase: cpsG (EC958_2388).
3. D-Mannose 1-phosphate <=> GDP-mannose. GTP + D-Mannose 1-phosphate <=> Diphosphate + GDP-mannose (R00885, EC 2.7.7.13). Catalysed by mannose-1-phosphate guanylyltransferase: cpsB (EC958_2389).

[Cysteine biosynthesis, serine => cysteine (module M00021, complete in this genome)]
1. L-Serine <=> O-Acetyl-L-serine. L-Serine + Acetyl-CoA <=> O-Acetyl-L-serine + CoA (R00586, EC 2.3.1.30). Catalysed by serine O-acetyltransferase: cysE (EC958_4015).
2. O-Acetyl-L-serine + Hydrogen sulfide <=> L-Cysteine. O-Acetyl-L-serine + Hydrogen sulfide <=> L-Cysteine + Acetate (R00897, EC 2.5.1.47). Catalysed by cysteine synthase: cysK (EC958_5027).

[C10-C20 isoprenoid biosynthesis, bacteria (module M00364, complete in this genome)]
1. Dimethylallyl diphosphate + Isopentenyl diphosphate <=> Geranyl diphosphate. Dimethylallyl diphosphate + Isopentenyl diphosphate <=> Diphosphate + Geranyl diphosphate (R01658, EC 2.5.1.1). Catalysed by farnesyl diphosphate synthase: ispA (EC958_0559).
2. Geranyl diphosphate + Isopentenyl diphosphate <=> trans,trans-Farnesyl diphosphate. Geranyl diphosphate + Isopentenyl diphosphate <=> Diphosphate + trans,trans-Farnesyl diphosphate (R02003, EC 2.5.1.10). Catalysed by farnesyl diphosphate synthase: ispA.
3. trans,trans-Farnesyl diphosphate + Isopentenyl diphosphate <=> Geranylgeranyl diphosphate. Reaction R02061. No gene is listed for this step.

[Glutathione biosynthesis, glutamate => glutathione (module M00118, complete in this genome)]
1. L-Glutamate <=> gamma-L-Glutamyl-L-cysteine. ATP + L-Glutamate + L-Cysteine <=> ADP + Orthophosphate + gamma-L-Glutamyl-L-cysteine (R00894, EC 6.3.2.2). Catalysed by glutamate---cysteine ligase: gshA (EC958_2956); glutamate---cysteine ligase / carboxylate-amine ligase: ybdK (EC958_0688).
2. gamma-L-Glutamyl-L-cysteine <=> Glutathione. ATP + gamma-L-Glutamyl-L-cysteine + Glycine <=> ADP + Orthophosphate + Glutathione (R00497, EC 6.3.2.3). Catalysed by glutathione synthase: gshB (EC958_3233).

[Phosphate acetyltransferase-acetate kinase pathway, acetyl-CoA => acetate (module M00579, complete in this genome)]
1. Acetyl-CoA <=> Acetyl phosphate. Acetyl-CoA + Orthophosphate <=> CoA + Acetyl phosphate (R00230, EC 2.3.1.8). Catalysed by phosphotransacetylase: eutD (EC958_2774); phosphate acetyltransferase: EC958_2633.
2. Acetyl phosphate <=> Acetate. ATP + Acetate <=> ADP + Acetyl phosphate (R00315, EC 2.7.2.1). Catalysed by acetate kinase: EC958_2632.

[Glycogen degradation, glycogen => glucose-6P (module M00855, complete in this genome)]
1. Starch <=> D-Glucose 1-phosphate. Starch + Orthophosphate <=> Amylose + D-Glucose 1-phosphate (R02111, EC 2.4.1.1). Catalysed by glycogen phosphorylase: malP (EC958_3811), glgP (EC958_3822); 4-alpha-glucanotransferase: malQ (EC958_3810); glycogen debranching enzyme: glgX (EC958_3825).
2. D-Glucose 1-phosphate <=> D-Glucose 6-phosphate (R08639, EC 5.4.2.2). Catalysed by phosphoglucomutase: EC958_0806.

[Proline degradation, proline => glutamate (module M00970, complete in this genome)]
1. L-Proline <=> (S)-1-Pyrroline-5-carboxylate. L-Proline + Quinone <=> (S)-1-Pyrroline-5-carboxylate + Hydroquinone (R01253, EC 1.5.5.2). Catalysed by RHH-type transcriptional regulator, proline utilization regulon repressor / proline dehydrogenase / delta 1-pyrroline-5-carboxylate dehydrogenase: putA (EC958_1211).
2. (S)-1-Pyrroline-5-carboxylate <=> L-Glutamate 5-semialdehyde. L-Glutamate 5-semialdehyde <=> (S)-1-Pyrroline-5-carboxylate + H2O (R03314). Non-enzymatic.
3. L-Glutamate 5-semialdehyde <=> L-Glutamate. L-Glutamate 5-semialdehyde + NADP+ + H2O <=> L-Glutamate + NADPH + H+ (R13148, EC 1.2.1.88). Catalysed by RHH-type transcriptional regulator, proline utilization regulon repressor / proline dehydrogenase / delta 1-pyrroline-5-carboxylate dehydrogenase: putA.

[GDP-L-Fuc biosynthesis, GDP-Man => GDP-L-Fuc (module M01016, complete in this genome)]
1. GDP-mannose <=> GDP-4-dehydro-6-deoxy-D-mannose. GDP-mannose <=> GDP-4-dehydro-6-deoxy-D-mannose + H2O (R00888, EC 4.2.1.47). Catalysed by GDPmannose 4,6-dehydratase: EC958_2393.
2. GDP-4-dehydro-6-deoxy-D-mannose <=> GDP-L-fucose. GDP-L-fucose + NADP+ <=> GDP-4-dehydro-6-deoxy-D-mannose + NADPH + H+ (R05692, EC 1.1.1.271). Catalysed by GDP-L-fucose synthase: wcaG (EC958_2392).

[UDP-ManNAcA biosynthesis, UDP-GlcNAc => UDP-ManNAcA (module M01014, complete in this genome)]
1. UDP-N-acetyl-alpha-D-glucosamine <=> UDP-N-acetyl-D-mannosamine (R00420, EC 5.1.3.14). Catalysed by UDP-N-acetylglucosamine 2-epimerase (non-hydrolysing): rffE (EC958_4248).
2. UDP-N-acetyl-D-mannosamine <=> UDP-N-acetyl-D-mannosaminouronate. UDP-N-acetyl-D-mannosamine + 2 NAD+ + H2O <=> UDP-N-acetyl-D-mannosaminouronate + 2 NADH + 2 H+ (R03317, EC 1.1.1.336). Catalysed by UDP-N-acetyl-D-mannosaminuronic acid dehydrogenase: rffD (EC958_4249).

[Reductive pentose phosphate cycle (Calvin cycle) (module M00165, partly present)]
1. CO2 + D-Ribulose 1,5-bisphosphate <=> 3-Phospho-D-glycerate. Reaction R00024. No gene is listed for this step.
2. 3-Phospho-D-glycerate <=> 3-Phospho-D-glyceroyl phosphate. Reaction R01512 (EC958_3205), as in step 7 of module M00001.
3. 3-Phospho-D-glyceroyl phosphate <=> D-Glyceraldehyde 3-phosphate. Reaction R01061 (EC958_1696, gapA), as in step 6 of module M00001.
4. D-Glyceraldehyde 3-phosphate <=> Glycerone phosphate. Reaction R01015 (tpiA), as in step 5 of module M00001.
5. D-Glyceraldehyde 3-phosphate + Glycerone phosphate <=> D-Fructose 1,6-bisphosphate. Reaction R01068 (EC958_3204, EC958_4065, EC958_4066, EC958_2432), as in step 4 of module M00001.
6. D-Fructose 1,6-bisphosphate <=> D-Fructose 6-phosphate. Reaction R00762 (EC958_3214, glpX, EC958_4725), as in step 8 of module M00003.
7. D-Fructose 6-phosphate + D-Glyceraldehyde 3-phosphate <=> D-Erythrose 4-phosphate + D-Xylulose 5-phosphate. Reaction R01067 (EC958_0699, tktB), as in step 8 of module M00004.
8. D-Erythrose 4-phosphate + Glycerone phosphate <=> Sedoheptulose 1,7-bisphosphate. Sedoheptulose 1,7-bisphosphate <=> Glycerone phosphate + D-Erythrose 4-phosphate (R01829, EC 4.1.2.13). Catalysed by fructose-bisphosphate aldolase, class II: EC958_3204, EC958_4065, EC958_4066; fructose-bisphosphate aldolase, class I: EC958_2432.
9. From the product of step 7: D-Erythrose 4-phosphate + D-Fructose 6-phosphate <=> Sedoheptulose 7-phosphate + D-Glyceraldehyde 3-phosphate. Reaction R08575 (talB, talA), as in step 7 of module M00004.
10. From the product of step 8: Sedoheptulose 1,7-bisphosphate <=> Sedoheptulose 7-phosphate. Reaction R01845. No gene is listed for this step.
11. Sedoheptulose 7-phosphate + D-Glyceraldehyde 3-phosphate <=> D-Ribose 5-phosphate + D-Xylulose 5-phosphate. Reaction R01641 (EC958_0699, tktB), as in step 6 of module M00004.
12. D-Ribose 5-phosphate <=> D-Ribulose 5-phosphate. Reaction R01056 (rpiA, rpiB), as in step 5 of module M00004.
13. From the product of step 11: D-Xylulose 5-phosphate <=> D-Ribulose 5-phosphate. Reaction R01529 (EC958_3777), as in step 4 of module M00004.
14. D-Ribulose 5-phosphate <=> D-Ribulose 1,5-bisphosphate. ATP + D-Ribulose 5-phosphate <=> ADP + D-Ribulose 1,5-bisphosphate (R01523, EC 2.7.1.19). Catalysed by phosphoribulokinase: prkB (EC958_3752).

[Reductive citrate cycle (Arnon-Buchanan cycle) (module M00173, partly present)]
1. Acetyl-CoA <=> Pyruvate. Reaction R01196 (ydbK), as in the alternative to steps 1-3 of module M00307. Alternatively: Reaction R10866 (ydbK), as in the alternative to steps 1-3 of module M00307.
2. Pyruvate <=> Phosphoenolpyruvate. ATP + Pyruvate + H2O <=> AMP + Phosphoenolpyruvate + Orthophosphate (R00199, EC 2.7.9.2). Catalysed by pyruvate, water dikinase: ppsA (EC958_1923).
3. Phosphoenolpyruvate <=> Oxaloacetate. Orthophosphate + Oxaloacetate <=> H2O + Phosphoenolpyruvate + CO2 (R00345, EC 4.1.1.31). Catalysed by phosphoenolpyruvate carboxylase: EC958_4442.
4. Oxaloacetate <=> (S)-Malate. Reaction R00342 (EC958_3628), as in step 10 of module M00009.
5. (S)-Malate <=> Fumarate. Reaction R01082 (ydhZ, fumA, fumB, fumC, yggD), as in step 9 of module M00009.
6. Fumarate <=> Succinate. Reaction R02164 (sdhA, sdhB, sdhC, sdhD, frdA, frdB, frdC, frdD), as in step 8 of module M00009.
7. Succinate <=> Succinyl-CoA. Reaction R00405 (sucD, EC958_4520, sucC, EC958_4519), as in step 7 of module M00009.
8. Succinyl-CoA <=> 2-Oxoglutarate. Reaction R01197. No gene is listed for this step.
9. 2-Oxoglutarate <=> Isocitrate. Reaction R00267 (icdA), as in step 3 of module M00009.
10. Isocitrate <=> cis-Aconitate. Reaction R01900 (acnB, acnA), as in step 2 of module M00009.
11. cis-Aconitate <=> Citrate. Reaction R01325 (acnB, acnA), as in step 2 of module M00009.
12. Citrate <=> (3S)-Citryl-CoA. Reaction R01322. No gene is listed for this step.
13. (3S)-Citryl-CoA <=> Oxaloacetate + Acetyl-CoA. Reaction R00354. No gene is listed for this step.

[Methionine salvage pathway (module M00034, partly present)]
1. L-Methionine <=> S-Adenosyl-L-methionine. Orthophosphate + Diphosphate + S-Adenosyl-L-methionine <=> ATP + L-Methionine + H2O (R00177, EC 2.5.1.6). Catalysed by S-adenosylmethionine synthetase: metK (EC958_5057).
2. S-Adenosyl-L-methionine <=> S-Adenosylmethioninamine. Reaction R00178 (speD), as in step 3 of module M00133.
3. S-Adenosylmethioninamine <=> 5'-Methylthioadenosine. Reaction R01920 (speE), as in step 4 of module M00133.
4. 5'-Methylthioadenosine <=> 5-Methylthio-D-ribose. 5'-Methylthioadenosine + H2O <=> Adenine + 5-Methylthio-D-ribose (R01401, EC 3.2.2.9). Catalysed by adenosylhomocysteine nucleosidase: EC958_0307.
5. 5-Methylthio-D-ribose <=> S-Methyl-5-thio-D-ribose 1-phosphate. ATP + 5-Methylthio-D-ribose <=> ADP + S-Methyl-5-thio-D-ribose 1-phosphate (R04143, EC 2.7.1.100). Catalysed by 5-methylthioribose kinase: EC958_0013.
* Alternative to steps 4-5: 5'-Methylthioadenosine <=> S-Methyl-5-thio-D-ribose 1-phosphate. 5'-Methylthioadenosine + Orthophosphate <=> Adenine + S-Methyl-5-thio-D-ribose 1-phosphate (R01402, EC 2.4.2.28). Catalysed by purine-nucleoside/S-methyl-5'-thioadenosine phosphorylase / adenosine deaminase: yfiH.
